Membrane bioenergetics in an organism or community that the file does not name
Subsystem of NT5004 (franciscozorrilla/melanie_screen_GEMs), a genome-scale metabolic model of an organism or community that the file does not name. It holds 3 reactions and 2 genes.
The model file names no subsystems; reactions are grouped by the subsystem or pathway that their identifiers have in BiGG, VMH, KEGG or MetaCyc, so a group may be only a fragment of its pathway.

1. FMN reductase  NADPH dependent (FMNRy)
   FMN + H+ + NADPH → NADP+ + Flavin mononucleotide reduced  (cytosol)
   Genes: NZ_CP040530_1_2

2. NADH dehydrogenase  Menaquinone 7  no proton (NADH4)
   H+ + NADH + Menaquinone 7 → NAD+ + Menaquinol 7  (cytosol)
   Genes: NZ_CP040530_1_4272

3. Nitrate reductase (NTR3B)
   2 H+ [cytosol] + Nitrate [cytosol] + Menaquinol 7 [cytosol] → H2O [cytosol] + Nitrite [cytosol] + 2 H+ [extracellular space] + Menaquinone 7 [cytosol]